Fatty acid biosynthesis in Francisella tularensis subsp. tularensis SCHU S4
Subsystem of KBase model GCF_000008985.1, a genome-scale metabolic model of Francisella tularensis subsp. tularensis SCHU S4. It holds 29 reactions and 9 genes.
The model file names no subsystems; reactions are grouped by the subsystem or pathway that their identifiers have in BiGG, VMH, KEGG or MetaCyc, so a group may be only a fragment of its pathway.

1. biotin-carboxyl-carrier-protein:carbon-dioxide ligase (ADP-forming), EC 6.3.4.14
   ATP + H2CO3 + Holo-[carboxylase] ⇌ ADP + Phosphate + H+ + Carboxybiotin-carboxyl-carrier protein  (cytosol)
   Genes: FTT_0473 and FTT_0472

2. Dodecanoyl-[acyl-carrier protein]:malonyl-CoA C-acyltransferase(decarboxylating, oxoacyl- and enoyl-reducing), EC 1.3.1.9, 2.3.1.86
   NADH + 2 H+ + (2E)-Dodecenoyl-[acp] → NAD + Dodecanoyl-ACP  (cytosol)
   Genes: FTT_0782

3. dodecanoyl-[acyl-carrier-protein]:malonyl-[acyl-carrier-protein] C-acyltransferase (decarboxylating), EC 2.3.1.179, 2.3.1.180, 2.3.1.41
   Dodecanoyl-ACP + Malonyl-acyl-carrierprotein- → CO2 + 3-oxotetradecanoyl-acp + ACP  (cytosol)
   Genes: FTT_1377 and FTT_1373

4. (3R)-3-Hydroxytetradecanoyl-[acyl-carrier-protein]:NADP+ oxidoreductase, EC 1.1.1.100, 2.3.1.85, 2.3.1.86
   NADP + HMA ⇌ NADPH + 3-oxotetradecanoyl-acp  (cytosol)
   Genes: FTT_1375

5. [Acyl-carrier-protein] acetyltransferase
   CoA + H+ + hexadecanoyl-acp ⇌ Palmitoyl-CoA + ACP  (cytosol)
   Genes: FTT_1374

6. Malonyl-CoA:[acyl-carrier-protein] S-malonyltransferase, EC 2.3.1.39, 2.3.1.85, 2.3.1.86
   H+ + Malonyl-CoA + ACP ⇌ CoA + Malonyl-acyl-carrierprotein-  (cytosol)
   Genes: FTT_1374

7. butyryl-[acyl-carrier protein]:malonyl-[acyl-carrier-protein] C-acyltransferase (decarboxylating), EC 2.3.1.179, 2.3.1.180, 2.3.1.41
   Butyryl-ACP + Malonyl-acyl-carrierprotein- → CO2 + 3-Oxohexanoyl-[acp] + ACP  (cytosol)
   Genes: FTT_1377 and FTT_1373

8. (3R)-3-Hydroxyhexanoyl-[acyl-carrier-protein]:NADP+ oxidoreductase, EC 1.1.1.100, 2.3.1.85, 2.3.1.86
   NADP + D-3-Hydroxyhexanoyl-[acp] ⇌ NADPH + 3-Oxohexanoyl-[acp]  (cytosol)
   Genes: FTT_1375

9. acetyl-CoA:[acyl-carrier-protein] S-acetyltransferase, EC 2.3.1.179, 2.3.1.180, 2.3.1.38
   Acetyl-CoA + ACP ⇌ CoA + Acetyl-ACP  (cytosol)
   Genes: FTT_1377 and FTT_1373

10. Acyl-[acyl-carrier-protein]:malonyl-[acyl-carrier-protein] C-acyltransferase (decarboxylating), EC 2.3.1.179, 2.3.1.180, 2.3.1.41
   Malonyl-acyl-carrierprotein- + Acetyl-ACP → CO2 + Acetoacetyl-ACP + ACP  (cytosol)
   Genes: FTT_1377 and FTT_1373

11. (3R)-3-Hydroxybutanoyl-[acyl-carrier protein]:NADP+ oxidoreductase, EC 1.1.1.100, 2.3.1.85, 2.3.1.86
   NADP + (R)-3-Hydroxybutanoyl-[acyl-carrier protein] ⇌ NADPH + Acetoacetyl-ACP  (cytosol)
   Genes: FTT_1375

12. fatty-acyl-ACP synthase (n-C14:0ACP), mitochondrial
   H2O + 2 NADP + CO2 + Myristoyl-ACP + ACP → 2 NADPH + 2 H+ + Dodecanoyl-ACP + Malonyl-acyl-carrierprotein-  (cytosol)

13. hexanoyl-[acyl-carrier protein]:malonyl-[acyl-carrier-protein] C-acyltransferase (decarboxylating), EC 2.3.1.179, 2.3.1.180, 2.3.1.41
   H+ + Hexanoyl-ACP + Malonyl-acyl-carrierprotein- → CO2 + 3-oxooctanoyl-acp + ACP  (cytosol)
   Genes: FTT_1377 and FTT_1373

14. (3R)-3-Hydroxyoctanoyl-[acyl-carrier-protein]:NADP+ oxidoreductase, EC 1.1.1.100, 2.3.1.85, 2.3.1.86
   NADP + (R)-3-Hydroxyoctanoyl-[acyl-carrier protein] ⇌ NADPH + H+ + 3-oxooctanoyl-acp  (cytosol)
   Genes: FTT_1375

15. Decanoyl-[acyl-carrier protein]:malonyl-[acyl-carrier-protein] C-acyltransferase (decarboxylating), EC 2.3.1.179, 2.3.1.180, 2.3.1.41
   Decanoyl-ACP + Malonyl-acyl-carrierprotein- → CO2 + 3-oxododecanoyl-acp + ACP  (cytosol)
   Genes: FTT_1377 and FTT_1373

16. (3R)-3-Hydroxydodecanoyl-[acyl-carrier-protein]:NADP+ oxidoreductase, EC 1.1.1.100, 2.3.1.85, 2.3.1.86
   NADP + D-3-Hydroxydodecanoyl-[acp] ⇌ NADPH + 3-oxododecanoyl-acp  (cytosol)
   Genes: FTT_1375

17. Tetradecanoyl-[acyl-carrier protein]:malonyl-[acyl-carrier-protein] C-acyltransferase (decarboxylating), EC 2.3.1.179, 2.3.1.180, 2.3.1.41
   Myristoyl-ACP + Malonyl-acyl-carrierprotein- → CO2 + 3-oxohexadecanoyl-acp + ACP  (cytosol)
   Genes: FTT_1377 and FTT_1373

18. (3R)-3-Hydroxypalmitoyl-[acyl-carrier-protein]:NADP+ oxidoreductase, EC 1.1.1.100, 2.3.1.85, 2.3.1.86
   NADP + R-3-hydroxypalmitoyl-acyl-carrierprotein- ⇌ NADPH + 3-oxohexadecanoyl-acp  (cytosol)
   Genes: FTT_1375

19. Octanoyl-[acyl-carrier protein]:malonyl-[acyl-carrier-protein] C-acyltransferase (decarboxylating), EC 2.3.1.179, 2.3.1.180, 2.3.1.41
   Octanoyl-ACP + Malonyl-acyl-carrierprotein- → CO2 + 3-oxodecanoyl-acp + ACP  (cytosol)
   Genes: FTT_1377 and FTT_1373

20. (3R)-3-Hydroxydecanoyl-[acyl-carrier-protein]:NADP+ oxidoreductase, EC 1.1.1.100, 2.3.1.85, 2.3.1.86
   NADP + (R)-3-Hydroxydecanoyl-[acyl-carrier protein] ⇌ NADPH + H+ + 3-oxodecanoyl-acp  (cytosol)
   Genes: FTT_1375

21. Decanoyl-[acyl-carrier protein]:malonyl-CoA C-acyltransferase(decarboxylating, oxoacyl- and enoyl-reducing), EC 1.3.1.9, 2.3.1.86
   NADH + 2 H+ + (2E)-Decenoyl-[acp] → NAD + Decanoyl-ACP  (cytosol)
   Genes: FTT_0782

22. Butyryl-[acyl-carrier protein]:malonyl-CoA C-acyltransferase(decarboxylating, oxoacyl- and enoyl-reducing), EC 1.3.1.9, 2.3.1.86
   NADH + 2 H+ + But-2-enoyl-[acyl-carrier protein] → NAD + Butyryl-ACP  (cytosol)
   Genes: FTT_0782

23. rxn07579, EC 1.3.1.-, 1.3.1.9
   NADH + H+ + (2E)-Octadecenoyl-[acp] ⇌ NAD + Stearoyl-[acyl-carrier protein]  (cytosol)
   Genes: FTT_0782

24. fatty-acid--CoA ligase (hexadecenoate), peroxisomal
   ATP + CoA + hexadecenoate → PPi + AMP + Hexadecenoyl-CoA  (cytosol)
   Genes: FTT_1528 and FTT_1254

25. Octanoyl-[acyl-carrier protein]:malonyl-CoA C-acyltransferase(decarboxylating, oxoacyl- and enoyl-reducing), EC 1.3.1.9, 2.3.1.86
   NADH + H+ + (2E)-Octenoyl-[acp] → NAD + Octanoyl-ACP  (cytosol)
   Genes: FTT_0782

26. Palmitate:CoA ligase (AMP-forming), EC 6.2.1.3
   ATP + CoA + Palmitate → PPi + AMP + H+ + Palmitoyl-CoA  (cytosol)
   Genes: FTT_1528 and FTT_1254

27. Hexadecanoyl-[acyl-carrier protein]:malonyl-CoA C-acyltransferase(decarboxylating, oxoacyl- and enoyl-reducing), EC 1.3.1.9, 2.3.1.86
   NADH + H+ + (2E)-Hexadecenoyl-[acp] → NAD + hexadecanoyl-acp  (cytosol)
   Genes: FTT_0782

28. Tetradecanoyl-[acyl-carrier protein]:malonyl-CoA C-acyltransferase(decarboxylating, oxoacyl- and enoyl-reducing), EC 1.3.1.9, 2.3.1.86
   NADH + 2 H+ + (2E)-Tetradecenoyl-[acp] → NAD + Myristoyl-ACP  (cytosol)
   Genes: FTT_0782

29. Hexanoyl-[acyl-carrier protein]:malonyl-CoA C-acyltransferase(decarboxylating, oxoacyl- and enoyl-reducing), EC 1.3.1.9, 2.3.1.86
   NADH + H+ + (2E)-Hexenoyl-[acp] → NAD + Hexanoyl-ACP  (cytosol)
   Genes: FTT_0782

Genes: FTT_1377, FTT_1373, FTT_0473, FTT_0472, FTT_0782, FTT_1374, FTT_1375, FTT_1528, FTT_1254